Gut microbiome atlas model msp_0022: Retinol metabolism
Organism: Bacteroides finegoldii (metagenomic species pangenome msp_0022)
4 reactions.
The model file names no subsystems; reactions are grouped by the subsystem or pathway that their identifiers have in BiGG, VMH, KEGG or MetaCyc, so a group may be only a fragment of its pathway.

1. Retinol:NAD+ oxidoreductase (rxn01530), EC 1.1.1.105, 1.1.1.1
   NADH + H+ + Retinal → NAD + Retinol  (cytosol)

2. retinol: NADP+ oxidoreductase (rxn11890), EC 1.1.1.-, 1.1.1.300
   NADPH + H+ + Retinal → NADP + Retinol  (cytosol)

3. 11-cis-retinol: NADP+ oxidoreductase (rxn11891), EC 1.1.1.-
   NADPH + H+ + 11-cis-Retinal → NADP + 11-cis-Retinol  (cytosol)

4. rxn11894, EC 1.1.1.-
   NADP + 9-cis-Retinol ⇌ NADPH + H+ + 9-cis-Retinal  (cytosol)